One subsystem of Generic genome-scale metabolic model of Homo sapiens (QuantitativeBiology/ai-hackathon-humangem), a genome-scale metabolic model of Homo sapiens: 43 reactions and 69 genes.

1. ethanol:NAD+ oxidoreductase, EC 1.1.1.1, 1.1.1.71
   ethanol + NAD+ => acetaldehyde + H+ + NADH  (cytosol)
   Genes: ADH6 or ADH1A or ADH7 or ADH1B or ADH5 or ADH4 or ADH1C
   Evidence: PMID 10868354, 12491384, 12818203, 14674758, 15289102, 15299346, 15327949, 15682493, 15713978

2. Acetaldehyde:NADP+ oxidoreductase, EC 1.2.1.5
   acetaldehyde + H2O + NADP+ => acetate + 2 H+ + NADPH  (cytosol)
   Genes: ALDH3B1 or ALDH3A1 or ALDH3B2
   Evidence: PMID 16411662, 2060039, 7779080, 8155713, 8605195, 9228057

3. Acetate:CoA ligase (AMP-forming), EC 6.2.1.1
   acetate + ATP + CoA => acetyl-CoA + AMP + PPi  (cytosol)
   Genes: ACSS2
   Evidence: PMID 10843999, 11150295, 2884217, 4737256, 5995

4. ATP:acetate adenylyltransferase, EC 6.2.1.1
   acetate + ATP + H+ => acetyl adenylate + PPi  (cytosol)
   Genes: ACSS2
   Evidence: PMID 10843999, 14086739, 238571, 2901103

5. acetyl adenylate:CoA acetyltransferase, EC 6.2.1.1
   acetyl adenylate + CoA => acetyl-CoA + AMP + H+  (cytosol)
   Genes: ACSS2
   Evidence: PMID 10843999, 14086739, 238571, 2901103

6. Ethanol:NADP+ oxidoreductase, EC 1.1.1.2
   ethanol + NADP+ => acetaldehyde + H+ + NADPH  (cytosol)
   Genes: AKR1A1

7. (S)-Lactate:NAD+ oxidoreductase, EC 1.1.1.27
   H+ + NADH + pyruvate <=> L-lactate + NAD+  (peroxisome)
   Genes: LDHB or LDHA
   Evidence: PMID 12042361, 17045662, 7449128, 9927705, 25247702

8. sedoheptulose 1,7-bisphosphate D-glyceraldehyde-3-phosphate-lyase, EC 4.1.2.13
   DHAP + erythrose-4-phosphate => sedoheptulose-1,7-bisphosphate  (cytosol)
   Genes: ALDOC or ALDOB
   Evidence: PMID 10214945, 2198022, 4052378, 4084320, 6952783

9. 2-Oxopropanal:NADP+ oxidoreductase, EC 1.2.1.49
   H2O + methylglyoxal + NADP+ => 2 H+ + NADPH + pyruvate  (cytosol)
   Evidence: PMID 20958, 4383524, 4391087, 6014, 7107625, 7107626, 7144586, 7763257, 7993370

10. (S)-Lactate:NAD+ oxidoreductase, EC 1.1.1.27
   H+ + NADH + pyruvate <=> L-lactate + NAD+  (cytosol)
   Genes: LDHB or LDHA or LDHC or LDHAL6A or LDHAL6B
   Evidence: PMID 12042361, 17045662, 7449128, 9927705

11. 2-phospho-D-glycerate hydro-lyase (phosphoenolpyruvate-forming), EC 4.2.1.11
   2-phospho-D-glycerate <=> H2O + PEP  (cytosol)
   Genes: ENO1 or ENO3 or ENO2
   Evidence: PMID 3536714, 7357031

12. ATP:pyruvate 2-O-phosphotransferase, EC 2.7.1.40
   ADP + H+ + PEP => ATP + pyruvate  (cytosol)
   Genes: PKM or PKLR
   Evidence: PMID 1009117, 7154942

13. D-phosphoglycerate 2,3-phosphomutase, EC 5.4.2.11
   2-phospho-D-glycerate <=> 3-phospho-D-glycerate  (cytosol)
   Genes: PGAM2 or PGAM1 or BPGM or PGAM4
   Evidence: PMID 2840859, 6322090, 9688259

14. ATP:3-phospho-D-glycerate 1-phosphotransferase, EC 2.7.2.3
   1,3-bisphospho-D-glycerate + ADP <=> 3-phospho-D-glycerate + ATP  (cytosol)
   Genes: CRISP3 or PGK1 or PGK2
   Evidence: PMID 367367, 4203909

15. 3-Phospho-D-glyceroyl phosphate phosphohydrolase, EC 3.6.1.7
   1,3-bisphospho-D-glycerate + H2O => 3-phospho-D-glycerate + H+ + Pi  (cytosol)
   Genes: ACYP1 or ACYP2

16. 3-phospho-D-glycerate 1,2-phosphomutase, EC 5.4.2.11, 5.4.2.4
   1,3-bisphospho-D-glycerate => 2,3-bisphospho-D-glycerate + H+  (cytosol)
   Genes: PGAM2 or PGAM1 or BPGM or PGAM4

17. 2,3-bisphospho-D-glycerate 2-phosphohydrolase, EC 3.6.1.7
   2,3-bisphospho-D-glycerate + H2O => 3-phospho-D-glycerate + Pi  (cytosol)
   Genes: ACYP1 or ACYP2

18. D-glyceraldehyde-3-phosphate:NAD+ oxidoreductase (phosphorylating), EC 1.2.1.12
   1,3-bisphospho-D-glycerate + H+ + NADH <=> D-glyceraldehyde 3-phosphate + NAD+ + Pi  (cytosol)
   Genes: GAPDHS or GAPDH
   Evidence: PMID 12027953, 14993695, 3370218, 7144574

19. fructose-bisphosphate aldolase (DHAP), EC 4.1.2.13
   DHAP + D-glyceraldehyde 3-phosphate <=> fructose-1,6-bisphosphate  (cytosol)
   Genes: ALDOC or ALDOB or ALDOA
   Evidence: PMID 10641038, 10797566, 12417303, 12676688, 1392515, 2752067

20. D-Fructose-1,6-bisphosphate 1-phosphohydrolase, EC 3.1.3.11
   fructose-1,6-bisphosphate + H2O => fructose-6-phosphate + Pi  (cytosol)
   Genes: FBP2 or FBP1
   Evidence: PMID 15295071, 214743, 3032541

21. UTP:D-fructose-6-phosphate 1-phosphotransferase, EC 2.7.1.11
   fructose-6-phosphate + UTP => fructose-1,6-bisphosphate + H+ + UDP  (cytosol)
   Genes: PFKP or PFKL or PFKM
   Evidence: PMID 11945275, 4276999

22. ATP:D-fructose-6-phosphate 1-phosphotransferase, EC 2.7.1.11
   ATP + fructose-6-phosphate => ADP + fructose-1,6-bisphosphate + H+  (cytosol)
   Genes: PFKP or PFKL or PFKM
   Evidence: PMID 12049998, 5667967

23. D-glucose-6-phosphate aldose-ketose-isomerase, EC 5.3.1.9
   fructose-6-phosphate <=> glucose-6-phosphate  (cytosol)
   Genes: GPI
   Evidence: PMID 2272676, 2843500

24. alpha-D-glucose 1,6-phosphomutase, EC 5.4.2.2, 5.4.2.5, 5.4.2.6
   glucose-1-phosphate <=> glucose-6-phosphate  (cytosol)
   Genes: PGM1 or PGM2
   Evidence: PMID 600270

25. D-glyceraldehyde-3-phosphate aldose-ketose-isomerase, EC 5.3.1.1
   DHAP <=> D-glyceraldehyde 3-phosphate  (cytosol)
   Genes: TPI1
   Evidence: PMID 1168838, 15262334, 15522269, 1959537, 2339591

26. Acetaldehyde:NAD+ oxidoreductase, EC 1.2.1.3
   acetaldehyde + H2O + NAD+ => acetate + 2 H+ + NADH  (mitochondria)
   Genes: ALDH3A2 or ALDH2 or ALDH1B1 or ALDH9A1 or ALDH7A1

27. Acetate:CoA ligase (AMP-forming), EC 6.2.1.1
   acetate + ATP + CoA => acetyl-CoA + AMP + PPi  (mitochondria)
   Genes: ACSS3 or ACSS1
   Evidence: PMID 10843999, 11150295, 2884217, 4737256, 5995

28. catalase (ethanol), EC 1.11.1.6
   ethanol + H2O2 => acetaldehyde + 2 H2O  (peroxisome)
   Genes: CAT

29. cytochrome P450 (ethanol), EC 1.14.14.1
   ethanol + H+ + NADPH + O2 => acetaldehyde + 2 H2O + NADP+  (cytosol)
   Genes: CYP2E1

30. MAR20035, EC 5.1.3.3
   alpha-D-glucose => beta-D-glucose  (nucleus)
   Genes: GALM

31. MAR20036, EC 5.1.3.3
   alpha-D-glucose => beta-D-glucose  (cytosol)
   Genes: GALM

32. D-glucose 1-epimerase, EC 5.1.3.3
   beta-D-glucose <=> glucose  (cytosol)
   Genes: GALM

33. ATP:D-glucose 6-phosphotransferase, EC 2.7.1.1, 2.7.1.2, 2.7.1.147
   ATP + glucose => ADP + glucose-6-phosphate + H+  (cytosol)
   Genes: GCK or HKDC1 or HK1 or HK2 or HK3
   Evidence: PMID 16906315, 7061426, 7150652, 8717435

34. ADP:D-glucose 6-phosphotransferase, EC 2.7.1.147
   ADP + glucose => AMP + glucose-6-phosphate + H+  (cytosol)
   Genes: ADPGK

35. MAR20037, EC 1.2.1.3, 1.2.1.5
   H2O + NADP+ + octanal => 2 H+ + NADPH + octanoic acid  (cytosol)
   Genes: ALDH3B1

36. MAR20040, EC 1.2.1.3, 1.2.1.5
   H2O + NADP+ + hexanal => 2 H+ + hexanoic acid + NADPH  (cytosol)
   Genes: ALDH3B1

37. MAR20041, EC 1.2.1.-
   4-hydroxy-2-nonenal + H2O + NADP+ => 2 H+ + NADPH + (E)-4-hydroxynon-2-enoate  (cytosol)
   Genes: ALDH3B1

38. MAR20042, EC 1.2.1.5
   H2O + NADP+ + (2E)-octenal => 2 H+ + NADPH + (2E)-octenoate  (cytosol)
   Genes: ALDH3B1

39. MAR20043, EC 1.2.1.-
   H2O + NAD+ + (2E)-octenal => 2 H+ + NADH + (2E)-octenoate  (cytosol)
   Genes: ALDH3B1

40. MAR20069
   2-(alpha-hydroxyethyl)thiamine-diphosphate + lipoamide => S-acetyldihydrolipoamide + thiamin-PP  (mitochondria)
   Genes: (PDHA1 and PDHB and DLAT) or (PDHA2 and PDHB and DLAT)

41. acetyl-CoA:enzyme N6-(dihydrolipoyl)lysine S-acetyltransferase, EC 2.3.1.12
   CoA + S-acetyldihydrolipoamide => acetyl-CoA + dihydrolipoamide  (mitochondria)
   Genes: PDHX and DLAT
   Evidence: PMID 12108679, 14741190

42. D-Glucose-6-phosphate phosphohydrolase, EC 3.1.3.9
   glucose-6-phosphate + H2O => glucose + Pi  (endoplasmic reticulum)
   Genes: G6PC1 or G6PC3 or G6PC2
   Evidence: PMID 12101013, 12485600, 1662952, 6291517, 6321405, 6935637

43. glucose-6-phosphatase (carbamoyl-phosphate), EC 3.1.3.9
   carbamoyl-phosphate + glucose => CO2 + glucose-6-phosphate + NH3  (endoplasmic reticulum)
   Genes: G6PC2

Subsystem: Glycolysis / Gluconeogenesis